Full_Data_Base.xml (MarindeMasLab/THG_The-Human-GEM-protocol): Steroid hormone biosynthesis
Organism: an organism or community that the file does not name
109 reactions and 58 genes.

1. R02893_cytosol (R02893_c), EC 1.3.1.3
   17alpha,21-Dihydroxy-5beta-pregnane-3,11,20-trione + NADP+ → Cortisone + NADPH + H+  (cytosol)
   Genes: AKR1D1

2. R01836_endoplasmic reticulum (R01836_r), EC 1.1.1.51
   Testosterone + NAD+ → Androstenedione + NADH + H+  (endoplasmic reticulum)
   Genes: RDH16

3. R04678_cytosol (R04678_c), EC 1.1.1.145
   16alpha-Hydroxyandrost-4-ene-3,17-dione + H+ + NADH → 16alpha-Hydroxydehydroepiandrosterone + NAD+  (cytosol)
   Genes: HSD3B1 or HSD3B2

4. R04840_cytosol (R04840_c), EC 1.1.1.146
   Tetrahydrocorticosterone + NADP+ → 3alpha,21-Dihydroxy-5beta-pregnane-11,20-dione + NADPH + H+  (cytosol)
   Genes: HSD11B2 or S or HSD11B1

5. R02841_cytosol (R02841_c), EC 1.3.1.3
   Dihydrocortisol + NADP+ → Cortisol + NADPH + H+  (cytosol)
   Genes: AKR1D1

6. R02840_cytosol (R02840_c), EC 1.1.1.145
   Cortisol + H+ + NADH → 11beta,17alpha,21-Trihydroxypregnenolone + NAD+  (cytosol)
   Genes: HSD3B1 or HSD3B2

7. R02834_cytosol (R02834_c)
   Cortisol + NAD+ → Cortisone + NADH + H+  (cytosol)

8. R02836_cytosol (R02836_c), EC 1.1.1.146
   Cortisol + NADP+ → Cortisone + NADPH + H+  (cytosol)
   Genes: HSD11B2 or S or HSD11B1

9. R01838_endoplasmic reticulum (R01838_r), EC 1.1.1.51
   Testosterone + NADP+ → Androstenedione + NADPH + H+  (endoplasmic reticulum)
   Genes: RDH16

10. R04764_cytosol (R04764_c), EC 2.1.1.6
   2-Hydroxyestradiol + S-Adenosyl-L-methionine → 2-Methoxy-17beta-estradiol + S-Adenosyl-L-homocysteine + H+  (cytosol)
   Genes: COMT or LRTOMT

11. R04354_cytosol (R04354_c), EC 2.4.1.17
   2-Methoxy-17beta-estradiol + UDP-glucuronate → 2-Methoxy-estradiol-17beta 3-glucuronide + UDP  (cytosol)
   Genes: UGT2B11 or UGT1A8 or UGT1A4

12. R04764_nucleus (R04764_n), EC 2.1.1.6
   2-Hydroxyestradiol + S-Adenosyl-L-methionine → 2-Methoxy-17beta-estradiol + S-Adenosyl-L-homocysteine + H+  (nucleus)
   Genes: COMT

13. R04764_extracellular (R04764_e), EC 2.1.1.6
   2-Hydroxyestradiol + S-Adenosyl-L-methionine → 2-Methoxy-17beta-estradiol + S-Adenosyl-L-homocysteine + H+  (extracellular space)
   Genes: COMT

14. R08957_endoplasmic reticulum (R08957_r), EC 1.1.1.213
   5alpha-Pregnane-3,20-dione + NADPH + H+ → Allopregnanolone + NADP+  (endoplasmic reticulum)
   Genes: RDH16

15. R10242_cytosol (R10242_c), EC 1.3.1.22
   5alpha-Androstane-3,17-dione + NADP+ → Androstenedione + NADPH + H+  (cytosol)
   Genes: SRD5A2 or SRD5A3 or SRD5A1

16. R02725_cytosol (R02725_c), EC 1.14.15.4
   1.05714 Oxygen + H+ + Androstenedione + 0.135714 Reduced adrenal ferredoxin → H2O + 1.12857 11beta-Hydroxyandrost-4-ene-3,17-dione  (cytosol)
   Genes: CYP11B1 or CYP11B2

17. R04758_cytosol (R04758_c), EC 1.1.1.146
   11beta-Hydroxyandrost-4-ene-3,17-dione + NADP+ → Adrenosterone + NADPH + H+  (cytosol)
   Genes: HSD11B2 or S or HSD11B1

18. R01840_cytosol (R01840_c), EC 1.14.14.14
   1.5 Androstenedione + [Reduced NADPH---hemoprotein reductase] + 1.5 Oxygen → 1.5 19-Hydroxyandrost-4-ene-3,17-dione + [Oxidized NADPH---hemoprotein reductase] + 1.5 H2O  (cytosol)

19. R04852_cytosol (R04852_c), EC 1.14.14.19
   1.5 21-Deoxycortisol + [Oxidized NADPH---hemoprotein reductase] + 1.5 H2O → 1.5 11beta-Hydroxyprogesterone + [Reduced NADPH---hemoprotein reductase] + 1.5 Oxygen  (cytosol)
   Genes: CYP17A1

20. R04675_cytosol (R04675_c), EC 1.14.14.16
   1.5 17alpha-Hydroxypregnenolone + [Reduced NADPH---hemoprotein reductase] + 1.5 Oxygen → 1.5 17alpha,21-Dihydroxypregnenolone + [Oxidized NADPH---hemoprotein reductase] + 1.5 H2O  (cytosol)
   Genes: CYP21A2

21. R04850_cytosol (R04850_c), EC 1.14.15.4
   3.13095 Oxygen + H+ + 6 Reduced ferredoxin + 17alpha,21-Dihydroxypregnenolone → 2.88095 H2O + Oxidized ferredoxin + 1.47619 11beta,17alpha,21-Trihydroxypregnenolone  (cytosol)
   Genes: CYP11B1 or CYP11B2

22. R04853_cytosol (R04853_c), EC 1.14.14.19
   1.5 20alpha-Hydroxycholesterol + [Reduced NADPH---hemoprotein reductase] + 1.5 Oxygen → 1.5 17alpha,20alpha-Dihydroxycholesterol + [Oxidized NADPH---hemoprotein reductase] + 1.5 H2O  (cytosol)
   Genes: CYP17A1

23. R04676_cytosol (R04676_c), EC 1.14.15.6
   1.25 Oxygen + H+ + 17alpha,20alpha-Dihydroxycholesterol → 1.5 H2O + 4-Methylpentanal + 17alpha-Hydroxypregnenolone  (cytosol)
   Genes: CYP11A1

24. R08517_cytosol (R08517_c), EC 1.14.14.19
   1.5 Oxygen + [Reduced NADPH---hemoprotein reductase] + 17alpha-Hydroxypregnenolone → 2 H2O + Acetate + Dehydroepiandrosterone + [Oxidized NADPH---hemoprotein reductase]  (cytosol)
   Genes: CYP17A1

25. R03405_cytosol (R03405_c), EC 2.8.2.2
   3'-Phosphoadenylyl sulfate + Dehydroepiandrosterone → Adenosine 3',5'-bisphosphate + Dehydroepiandrosterone sulfate + H+  (cytosol)
   Genes: SULT1C3 or SULT1E1

26. R03404_cytosol (R03404_c), EC 3.1.6.2
   Dehydroepiandrosterone sulfate + H2O → Dehydroepiandrosterone + Sulfate + H+  (cytosol)
   Genes: HS or STS or ARSJ

27. R08941_cytosol (R08941_c), EC 3.1.6.2
   Cholesterol + Sulfate + H+ → Cholesterol sulfate + H2O  (cytosol)
   Genes: HS or STS or ARSJ

28. R08942_cytosol (R08942_c), EC 3.1.6.2
   Pregnenolone + Sulfate + H+ → 3beta-Hydroxypregn-5-en-20-one sulfate + H2O  (cytosol)
   Genes: HS or STS or ARSJ

29. R03408_cytosol (R03408_c), EC 1.14.14.1
   Dehydroepiandrosterone + H+ + Oxygen + NADPH → 16alpha-Hydroxydehydroepiandrosterone + NADP+ + H2O  (cytosol)
   Genes: POR or CYP2B6 or CYP2C9 or CYP2G1P or CYP1A2 or CYP2A6 or CYP2U1 or CYP2C19 or CYP1B1 or CYP3A4 or CYP4X1 or CYP2E1 or CYP2S1 or CYP2J2

30. R08961_cytosol (R08961_c), EC 1.14.14.23
   1.5 Dehydroepiandrosterone + 1.5 Oxygen + [Reduced NADPH---hemoprotein reductase] → 1.5 7alpha-Hydroxydehydroepiandrosterone + [Oxidized NADPH---hemoprotein reductase] + 1.5 H2O  (cytosol)
   Genes: POR or CYP7A1

31. R01837_cytosol (R01837_c), EC 1.1.1.145
   Dehydroepiandrosterone + NAD+ → Androstenedione + NADH + H+  (cytosol)
   Genes: HSD3B1 or HSD3B2

32. R03327_cytosol (R03327_c), EC 1.1.1.145
   17alpha-Hydroxypregnenolone + NAD+ → 17alpha-Hydroxyprogesterone + NADH + H+  (cytosol)
   Genes: HSD3B1 or HSD3B2

33. R08518_cytosol (R08518_c), EC 1.14.14.19
   1.5 Oxygen + 17alpha-Hydroxyprogesterone + [Reduced NADPH---hemoprotein reductase] → 2 H2O + Acetate + Androstenedione + [Oxidized NADPH---hemoprotein reductase]  (cytosol)
   Genes: CYP17A1

34. R03329_cytosol (R03329_c), EC 1.14.15.4
   3.13095 Oxygen + H+ + 6 Reduced ferredoxin + 17alpha-Hydroxyprogesterone → 3.35714 H2O + Oxidized ferredoxin + 1.47619 21-Deoxycortisol  (cytosol)
   Genes: CYP11B1 or CYP11B2

35. R02838_cytosol (R02838_c), EC 1.14.14.16
   1.5 21-Deoxycortisol + [Reduced NADPH---hemoprotein reductase] + 1.5 Oxygen → 1.5 Cortisol + [Oxidized NADPH---hemoprotein reductase] + 1.5 H2O  (cytosol)
   Genes: CYP21A2

36. R03326_cytosol (R03326_c), EC 1.14.14.16
   1.5 17alpha-Hydroxyprogesterone + [Reduced NADPH---hemoprotein reductase] + 1.5 Oxygen → 1.5 11-Deoxycortisol + [Oxidized NADPH---hemoprotein reductase] + 1.5 H2O  (cytosol)
   Genes: CYP21A2

37. R02843_cytosol (R02843_c), EC 1.14.15.4
   3.36905 Oxygen + H+ + 6 Reduced ferredoxin + 11-Deoxycortisol → 3.35714 H2O + Oxidized ferredoxin + 1.47619 Cortisol  (cytosol)
   Genes: CYP11B1 or CYP11B2

38. R04849_cytosol (R04849_c), EC 1.1.1.145
   11-Deoxycortisol + H+ + NADH → 17alpha,21-Dihydroxypregnenolone + NAD+  (cytosol)
   Genes: HSD3B1 or HSD3B2

39. R02211_cytosol (R02211_c), EC 1.14.14.19
   1.5 Progesterone + [Reduced NADPH---hemoprotein reductase] + 1.5 Oxygen → 1.5 17alpha-Hydroxyprogesterone + [Oxidized NADPH---hemoprotein reductase] + 1.5 H2O  (cytosol)
   Genes: CYP17A1

40. R03849_cytosol (R03849_c), EC 1.14.14.16
   1.5 11beta-Hydroxyprogesterone + [Reduced NADPH---hemoprotein reductase] + 1.5 Oxygen → 1.5 Corticosterone + [Oxidized NADPH---hemoprotein reductase] + 1.5 H2O  (cytosol)
   Genes: CYP21A2

41. R03848_cytosol (R03848_c), EC 1.1.1.146
   Corticosterone + NADP+ → 11-Dehydrocorticosterone + NADPH + H+  (cytosol)
   Genes: HSD11B2 or S or HSD11B1

42. R03847_cytosol (R03847_c)
   Corticosterone + NAD+ → 11-Dehydrocorticosterone + NADH + H+  (cytosol)

43. R03262_cytosol (R03262_c), EC 1.14.15.4
   1.18182 Oxygen + H+ + 0.159091 Reduced adrenal ferredoxin + Corticosterone → H2O + 1.13636 18-Hydroxycorticosterone  (cytosol)
   Genes: CYP11B1 or CYP11B2

44. R03263_cytosol (R03263_c), EC 1.14.15.4
   Oxygen + 0.159091 Reduced adrenal ferredoxin + 18-Hydroxycorticosterone → 1.63636 H2O + 1.13636 Aldosterone  (cytosol)
   Genes: CYP11B1 or CYP11B2

45. R03783_cytosol (R03783_c), EC 1.14.14.19
   1.5 Pregnenolone + [Reduced NADPH---hemoprotein reductase] + 1.5 Oxygen → 1.5 17alpha-Hydroxypregnenolone + [Oxidized NADPH---hemoprotein reductase] + 1.5 H2O  (cytosol)
   Genes: CYP17A1

46. R03784_cytosol (R03784_c), EC 1.14.14.16
   1.5 Pregnenolone + [Reduced NADPH---hemoprotein reductase] + 1.5 Oxygen → 1.5 21-Hydroxypregnenolone + [Oxidized NADPH---hemoprotein reductase] + 1.5 H2O  (cytosol)
   Genes: CYP21A2

47. R04163_cytosol (R04163_c), EC 1.1.1.145
   21-Hydroxypregnenolone + NAD+ → 11-Deoxycorticosterone + NADH + H+  (cytosol)
   Genes: HSD3B1 or HSD3B2

48. R03851_cytosol (R03851_c), EC 1.14.15.4
   3.13095 Oxygen + H+ + 6 Reduced ferredoxin + 11-Deoxycorticosterone → 3.35714 H2O + Oxidized ferredoxin + 1.47619 Corticosterone  (cytosol)
   Genes: CYP11B1 or CYP11B2

49. R08954_cytosol (R08954_c), EC 1.3.1.22
   11-Deoxycorticosterone + NADPH + H+ → 5alpha-Dihydrodeoxycorticosterone + NADP+  (cytosol)
   Genes: SRD5A2 or SRD5A3 or SRD5A1

50. R08955_cytosol (R08955_c), EC 1.1.1.213
   5alpha-Dihydrodeoxycorticosterone + NADPH + H+ → Allotetrahydrodeoxycorticosterone + NADP+  (cytosol)
   Genes: AKR1C1 or AKR1C2 or AKR1C4 or RDH16 or AKR1C3

51. R03087_cytosol (R03087_c), EC 1.14.14.14
   1.5 Oxygen + [Reduced NADPH---hemoprotein reductase] + 19-Oxotestosterone → 2 H2O + Formate + Estradiol-17beta + [Oxidized NADPH---hemoprotein reductase]  (cytosol)

52. R03089_cytosol (R03089_c), EC 1.14.14.1
   Estradiol-17beta + H+ + Oxygen + NADPH → Estriol + NADP+ + H2O  (cytosol)
   Genes: POR or CYP2B6 or CYP2C9 or CYP1A2 or CYP2A6 or CYP2U1 or CYP2C19 or CYP1B1 or CYP3A4 or CYP4X1 or CYP2E1 or CYP2S1 or CYP2G1P

53. R04683_cytosol (R04683_c), EC 2.4.1.17
   UDP-glucuronate + Estriol → UDP + 16-Glucuronide-estriol  (cytosol)
   Genes: UGT2B11 or UGT1A8 or UGT1A4

54. R03091_cytosol (R03091_c), EC 2.4.1.17
   Estradiol-17beta + UDP-glucuronate → Estradiol-17beta 3-glucuronide + UDP  (cytosol)
   Genes: UGT2B11 or UGT1A8 or UGT1A4

55. R02213_cytosol (R02213_c), EC 1.14.14.16
   1.5 Progesterone + [Reduced NADPH---hemoprotein reductase] + 1.5 Oxygen → 1.5 11-Deoxycorticosterone + [Oxidized NADPH---hemoprotein reductase] + 1.5 H2O  (cytosol)
   Genes: CYP21A2

56. R02351_cytosol (R02351_c), EC 1.14.14.14
   1.5 Oxygen + [Reduced NADPH---hemoprotein reductase] + 19-Oxoandrost-4-ene-3,17-dione → 2 H2O + Formate + Estrone + [Oxidized NADPH---hemoprotein reductase]  (cytosol)

57. R02350_cytosol (R02350_c), EC 2.8.2.4
   3'-Phosphoadenylyl sulfate + Estrone → Adenosine 3',5'-bisphosphate + Estrone 3-sulfate + H+  (cytosol)
   Genes: SULT1E1

58. R02356_cytosol (R02356_c), EC 1.14.14.1
   Estrone + H+ + Oxygen + NADPH → 16alpha-Hydroxyestrone + NADP+ + H2O  (cytosol)
   Genes: POR or CYP2B6 or CYP2C9 or CYP2G1P or CYP1A2 or CYP2A6 or CYP2U1 or CYP2C19 or CYP1B1 or CYP3A4 or CYP4X1 or CYP2E1 or CYP2S1 or CYP2J2

59. R02358_cytosol (R02358_c), EC 2.4.1.17
   Estrone + UDP-glucuronate → Estrone glucuronide + UDP  (cytosol)
   Genes: UGT2B11 or UGT1A8 or UGT1A4

60. R04759_cytosol (R04759_c), EC 1.14.14.14
   Oxygen + [Reduced NADPH---hemoprotein reductase] + 19-Hydroxyandrost-4-ene-3,17-dione → 2 H2O + H+ + [Oxidized NADPH---hemoprotein reductase] + 19-Oxoandrost-4-ene-3,17-dione  (cytosol)

61. R02501_cytosol (R02501_c), EC 1.14.14.14
   1.5 Testosterone + [Reduced NADPH---hemoprotein reductase] + 1.5 Oxygen → 1.5 19-Hydroxytestosterone + [Oxidized NADPH---hemoprotein reductase] + 1.5 H2O  (cytosol)

62. R04761_cytosol (R04761_c), EC 1.14.14.14
   Oxygen + [Reduced NADPH---hemoprotein reductase] + 19-Hydroxytestosterone → 2 H2O + H+ + [Oxidized NADPH---hemoprotein reductase] + 19-Oxotestosterone  (cytosol)

63. R08977_cytosol (R08977_c), EC 2.8.2.2
   Cholesterol + 3'-Phosphoadenylyl sulfate → Cholesterol sulfate + Adenosine 3',5'-bisphosphate + H+  (cytosol)
   Genes: SULT1C3 or SULT1E1

64. R03404_lysosome (R03404_l), EC 3.1.6.2
   Dehydroepiandrosterone sulfate + H2O → Dehydroepiandrosterone + Sulfate + H+  (compartment l)
   Genes: ARSG or ARSD or STS or ARSK

65. R08941_lysosome (R08941_l), EC 3.1.6.2
   Cholesterol + Sulfate + H+ → Cholesterol sulfate + H2O  (compartment l)
   Genes: ARSG or ARSD or STS or ARSK

66. R08942_lysosome (R08942_l), EC 3.1.6.2
   Pregnenolone + Sulfate + H+ → 3beta-Hydroxypregn-5-en-20-one sulfate + H2O  (compartment l)
   Genes: ARSG or ARSD or STS or ARSK

67. R03404_golgi apparatus (R03404_g), EC 3.1.6.2
   Dehydroepiandrosterone sulfate + H2O → Dehydroepiandrosterone + Sulfate + H+  (Golgi apparatus)
   Genes: ARSL or STS

68. R08941_golgi apparatus (R08941_g), EC 3.1.6.2
   Cholesterol + Sulfate + H+ → Cholesterol sulfate + H2O  (Golgi apparatus)
   Genes: ARSL or STS

69. R08942_golgi apparatus (R08942_g), EC 3.1.6.2
   Pregnenolone + Sulfate + H+ → 3beta-Hydroxypregn-5-en-20-one sulfate + H2O  (Golgi apparatus)
   Genes: ARSL or STS

70. R03404_extracellular (R03404_e), EC 3.1.6.2
   Dehydroepiandrosterone sulfate + H2O → Dehydroepiandrosterone + Sulfate + H+  (extracellular space)
   Genes: ARSG or ARSJ or ARSK or ARSF or ARSL

71. R08941_extracellular (R08941_e), EC 3.1.6.2
   Cholesterol + Sulfate + H+ → Cholesterol sulfate + H2O  (extracellular space)
   Genes: ARSG or ARSJ or ARSK or ARSF or ARSL

72. R08942_extracellular (R08942_e), EC 3.1.6.2
   Pregnenolone + Sulfate + H+ → 3beta-Hydroxypregn-5-en-20-one sulfate + H2O  (extracellular space)
   Genes: ARSG or ARSJ or ARSK or ARSF or ARSL

73. R03404_endoplasmic reticulum (R03404_r), EC 3.1.6.2
   Dehydroepiandrosterone sulfate + H2O → Dehydroepiandrosterone + Sulfate + H+  (endoplasmic reticulum)
   Genes: ARSG or ARSJ or ARSK or ARSF or ARSL or ARSD or STS

74. R08941_endoplasmic reticulum (R08941_r), EC 3.1.6.2
   Cholesterol + Sulfate + H+ → Cholesterol sulfate + H2O  (endoplasmic reticulum)
   Genes: ARSG or ARSJ or ARSK or ARSF or ARSL or ARSD or STS

75. R08942_endoplasmic reticulum (R08942_r), EC 3.1.6.2
   Pregnenolone + Sulfate + H+ → 3beta-Hydroxypregn-5-en-20-one sulfate + H2O  (endoplasmic reticulum)
   Genes: ARSG or ARSJ or ARSK or ARSF or ARSL or ARSD or STS

76. R08958_cytosol (R08958_c), EC 1.1.1.149
   5alpha-Pregnan-20alpha-ol-3-one + NADP+ → 5alpha-Pregnane-3,20-dione + NADPH + H+  (cytosol)
   Genes: AKR1C1 or DHDH or AKR1C2 or AKR1C4 or HSD17B1

77. R08957_cytosol (R08957_c), EC 1.1.1.213
   5alpha-Pregnane-3,20-dione + NADPH + H+ → Allopregnanolone + NADP+  (cytosol)
   Genes: AKR1C1 or AKR1C2 or AKR1C4 or RDH16 or AKR1C3

78. R02208_cytosol (R02208_c), EC 1.3.1.22
   5alpha-Pregnane-3,20-dione + NADP+ → Progesterone + NADPH + H+  (cytosol)
   Genes: SRD5A2 or SRD5A3 or SRD5A1

79. R02219_cytosol (R02219_c), EC 1.3.1.3
   Progesterone + NADPH + H+ → 5beta-Pregnane-3,20-dione + NADP+  (cytosol)
   Genes: AKR1D1

80. R02218_cytosol (R02218_c), EC 1.14.15.4
   2.89286 Oxygen + H+ + 6 Reduced ferredoxin + Progesterone → 3.35714 H2O + Oxidized ferredoxin + 1.47619 11beta-Hydroxyprogesterone  (cytosol)
   Genes: CYP11B1 or CYP11B2

81. R02723_cytosol (R02723_c), EC 1.14.15.6
   Oxygen + 2 H+ + Cholesterol → H2O + 22(R)-Hydroxycholesterol  (cytosol)
   Genes: CYP11A1

82. R04855_cytosol (R04855_c), EC 1.14.15.6
   Oxygen + 2 H+ + 22(R)-Hydroxycholesterol → H2O + 20alpha,22beta-Dihydroxycholesterol  (cytosol)
   Genes: CYP11A1

83. R03933_cytosol (R03933_c), EC 1.14.15.6
   Oxygen + H+ + 0.25 Reduced adrenal ferredoxin + 20alpha,22beta-Dihydroxycholesterol → 2.07143 H2O + 1.21429 Pregnenolone + 4-Methylpentanal  (cytosol)
   Genes: CYP11A1

84. R08978_cytosol (R08978_c), EC 2.8.2.2
   Pregnenolone + 3'-Phosphoadenylyl sulfate → 3beta-Hydroxypregn-5-en-20-one sulfate + Adenosine 3',5'-bisphosphate + H+  (cytosol)
   Genes: SULT1C3 or SULT1E1

85. R02216_cytosol (R02216_c), EC 1.1.1.145
   Pregnenolone + NAD+ → Progesterone + NADH + H+  (cytosol)
   Genes: HSD3B1 or HSD3B2

86. R08943_cytosol (R08943_c), EC 1.14.14.29
   Pregnenolone + NADPH + H+ + Oxygen → 7alpha-Hydroxypregnenolone + NADP+ + H2O  (cytosol)
   Genes: CYP7B1

87. R04762_cytosol (R04762_c), EC 2.1.1.6
   2-Hydroxyestrone + S-Adenosyl-L-methionine → 2-Methoxyestrone + S-Adenosyl-L-homocysteine + H+  (cytosol)
   Genes: COMT or LRTOMT

88. R04353_cytosol (R04353_c), EC 2.4.1.17
   2-Methoxyestrone + UDP-glucuronate → 2-Methoxyestrone 3-glucuronide + UDP  (cytosol)
   Genes: UGT2B11 or UGT1A8 or UGT1A4

89. R04762_nucleus (R04762_n), EC 2.1.1.6
   2-Hydroxyestrone + S-Adenosyl-L-methionine → 2-Methoxyestrone + S-Adenosyl-L-homocysteine + H+  (nucleus)
   Genes: COMT

90. R04762_extracellular (R04762_e), EC 2.1.1.6
   2-Hydroxyestrone + S-Adenosyl-L-methionine → 2-Methoxyestrone + S-Adenosyl-L-homocysteine + H+  (extracellular space)
   Genes: COMT

91. R01835_cytosol (R01835_c), EC 1.3.1.3
   5beta-Androstane-3,17-dione + NADP+ → H+ + NADPH + Androstenedione  (cytosol)
   Genes: AKR1D1

92. R02497_cytosol (R02497_c), EC 1.3.1.22
   Dihydrotestosterone + NADP+ → Testosterone + NADPH + H+  (cytosol)
   Genes: SRD5A2 or SRD5A3 or SRD5A1

93. R01836_cytosol (R01836_c), EC 1.1.1.51
   Testosterone + NAD+ → Androstenedione + NADH + H+  (cytosol)
   Genes: AKR1C1 or SDR16C5 or HSD17B11 or HSD17B7 or HSD17B6 or HSD17B2 or HSD17B3 or AKR1C2 or AKR1C4 or HSD17B1 or S or RDH16 or AKR1C3

94. R02499_cytosol (R02499_c), EC 1.1.1.145
   Testosterone + H+ + NADH → Androstenediol + NAD+  (cytosol)
   Genes: HSD3B1 or HSD3B2

95. R02502_cytosol (R02502_c), EC 2.4.1.17
   Testosterone + UDP-glucuronate → Testosterone glucuronide + UDP  (cytosol)
   Genes: UGT2B11 or UGT1A8 or UGT1A4

96. R01838_cytosol (R01838_c), EC 1.1.1.51
   Testosterone + NADP+ → Androstenedione + NADPH + H+  (cytosol)
   Genes: AKR1C1 or HSD17B3 or AKR1C2 or AKR1C4 or RDH16 or AKR1C3

97. R03713_cytosol (R03713_c), EC 1.3.1.3
   11beta,21-Dihydroxy-3,20-oxo-5beta-pregnan-18-al + NADP+ → Aldosterone + NADPH + H+  (cytosol)
   Genes: AKR1D1

98. R08960_cytosol (R08960_c), EC 1.1.1.213
   5alpha-Pregnan-20alpha-ol-3-one + NADPH + H+ → 5alpha-Pregnane-3alpha,20alpha-diol + NADP+  (cytosol)
   Genes: AKR1C1 or AKR1C2 or AKR1C4 or RDH16 or AKR1C3

99. R08959_cytosol (R08959_c), EC 1.1.1.149
   5alpha-Pregnane-3alpha,20alpha-diol + NADP+ → Allopregnanolone + NADPH + H+  (cytosol)
   Genes: AKR1C1 or DHDH or AKR1C2 or AKR1C4 or HSD17B1

100. R08960_endoplasmic reticulum (R08960_r), EC 1.1.1.213
   5alpha-Pregnan-20alpha-ol-3-one + NADPH + H+ → 5alpha-Pregnane-3alpha,20alpha-diol + NADP+  (endoplasmic reticulum)
   Genes: RDH16

101. R08955_endoplasmic reticulum (R08955_r), EC 1.1.1.213
   5alpha-Dihydrodeoxycorticosterone + NADPH + H+ → Allotetrahydrodeoxycorticosterone + NADP+  (endoplasmic reticulum)
   Genes: RDH16

102. R08963_cytosol (R08963_c), EC 1.1.1.50
   Dihydrotestosterone + NADPH + H+ → Androstan-3alpha,17beta-diol + NADP+  (cytosol)
   Genes: AKR1C4

103. R13039_cytosol (R13039_c)
   Androstan-3alpha,17beta-diol + NAD+ → Androsterone + NADH + H+  (cytosol)

104. R02478_cytosol (R02478_c), EC 2.4.1.17
   Androsterone + UDP-glucuronate → Androsterone glucuronide + UDP  (cytosol)
   Genes: UGT2B11 or UGT1A8 or UGT1A4

105. R01454_cytosol (R01454_c), EC 1.14.15.6
   Oxygen + 2 H+ + Cholesterol → H2O + 20alpha-Hydroxycholesterol  (cytosol)
   Genes: CYP11A1

106. R04854_cytosol (R04854_c), EC 1.14.15.6
   Oxygen + 2 H+ + 20alpha-Hydroxycholesterol → H2O + 20alpha,22beta-Dihydroxycholesterol  (cytosol)
   Genes: CYP11A1

107. R02498_cytosol (R02498_c), EC 1.3.1.3
   5beta-Dihydrotestosterone + NADP+ → Testosterone + NADPH + H+  (cytosol)
   Genes: AKR1D1

108. R03325_cytosol (R03325_c), EC 1.1.1.149
   17alpha,20alpha-Dihydroxypregn-4-en-3-one + NADP+ → 17alpha-Hydroxyprogesterone + NADPH + H+  (cytosol)
   Genes: AKR1C1 or DHDH or AKR1C2 or AKR1C4 or HSD17B1

109. R04352_cytosol (R04352_c), EC 2.4.1.17
   Etiocholanolone + UDP-glucuronate → Etiocholan-3alpha-ol-17-one 3-glucuronide + UDP  (cytosol)
   Genes: UGT2B11 or UGT1A8 or UGT1A4